Oxidative phosphorylation in an organism or community that the file does not name
Subsystem of Model Exported from COBRA Toolbox (CarolinSchulte/bacteroid-metabolism), a genome-scale metabolic model of an organism or community that the file does not name. It holds 5 reactions and 36 genes.

reaction | equation | compartment | EC | gene rule | PMID
rxn10042: F-ATPase | ADP [cytosol_0] + Phosphate [cytosol_0] + 4 H+ [extracellular_0] → H2O [cytosol_0] + ATP [cytosol_0] + 3 H+ [cytosol_0] | several | 3.6.3.14 | RL_RS04835 and RL_RS22745 and RL_RS04845 and RL_RS04840 and RL_RS04825 and RL_RS22730 and RL_RS22735 and RL_RS22740 and RL_RS04830 and RL_RS22720 | -
rxn10122: NADH dehydrogenase (ubiquinone-8 & 3.5 protons) | NADH [cytosol_0] + 4.5 H+ [cytosol_0] + Ubiquinone-8 [cytosol_0] → NAD [cytosol_0] + 3.5 H+ [extracellular_0] + Ubiquinol-8 [cytosol_0] | several | 1.6.5.3 | RL_RS08915 and RL_RS08845 and RL_RS08905 and RL_RS08885 and RL_RS08850 and RL_RS08875 and RL_RS08865 and RL_RS08840 and RL_RS08895 and RL_RS08890 and RL_RS08870 and RL_RS08880 and RL_RS08855 and RL_RS08900 and RL_RS08910 | -
rxnFADH2: FADH2-dependent ubiquinone reduction | FADH2 + Ubiquinone-8 → FAD + Ubiquinol-8 | cytosol_0 | - | RL_RS08840 and RL_RS08845 and RL_RS08850 and RL_RS08855 and RL_RS08865 and RL_RS08870 and RL_RS08875 and RL_RS08880 and RL_RS08885 and RL_RS08890 and RL_RS08895 and RL_RS08900 and RL_RS08905 and RL_RS08910 and RL_RS08915 | -
rxn00058: Ferrocytochrome-c:oxygen oxidoreductase | O2 + 4 H+ + 4 Cytochrome c2+ → 2 H2O + 4 Cytochrome c3+ | cytosol_0 | 1.9.3.1 | ((RL_RS28405 and RL_RS28410 and RL_RS28415) or (RL_RS25960 and RL_RS25965 and RL_RS25970)) and RL_RS28400 and RL_RS25975 | -
rxn12750: cytochrome C reductase | 2 Cytochrome c3+ [cytosol_0] + Ubiquinol-8 [cytosol_0] → 2 H+ [extracellular_0] + 2 Cytochrome c2+ [cytosol_0] + Ubiquinone-8 [cytosol_0] | several | 1.10.2.2 | RL_RS17940 and RL_RS17945 and RL_RS17950 | -